Redox Metabolism in an organism or community that the file does not name
Subsystem of SRR9275152.asm1 (Gibbons-Lab/2021_microbiome_course_data), a genome-scale metabolic model of an organism or community that the file does not name. It holds 5 reactions and 6 genes.
The model file names no subsystems; reactions are grouped by the subsystem or pathway that their identifiers have in BiGG, VMH, KEGG or MetaCyc, so a group may be only a fragment of its pathway.

1. Aldehyde dehydrogenase  formaldehyde  NAD (ALDD1), EC 1.2.1.46
   Formaldehyde + H2O + NAD+ → Formate + 2 H+ + NADH  (cytosol)
   Genes: k141_101_46 or k141_33_57

2. CYTBD2
   2 H+ [cytosol] + Menaquinol 8 [cytosol] + 0.5 O2 [cytosol] → H2O [cytosol] + 2 H+ [extracellular space] + Menaquinone 8 [cytosol]
   Genes: k141_69_17 and k141_76_156

3. Nitronate Monooxygenase (NMO)
   Ethanolamine + Reduced FMN + O2 → Acetaldehyde + FMN C17H19N4O9P + Nitrite + 6 H+  (cytosol)
   Genes: k141_69_26

4. CMCBTFL
   Carboxymycobactin T (R=8 carbon, final carbon is carboxyl group) [cytosol] + Iron (Fe3+) [extracellular space] → Iron(III) chelated carboxymycobactin T (R=8 carbon, final carbon is carboxyl group) [cytosol]
   Genes: k141_111_62

5. CMCBTFU
   Iron(III) chelated carboxymycobactin T (R=8 carbon, final carbon is carboxyl group) → Carboxymycobactin T (R=8 carbon, final carbon is carboxyl group) + Iron (Fe3+) + H+  (cytosol)
   Genes: k141_111_62

Genes: k141_101_46, k141_33_57, k141_111_62, k141_69_17, k141_76_156, k141_69_26